Lactobacillus plantarum strain Nizo2891 (Tjmoutinho/Lactobacillus): Nicotinate and nicotinamide metabolism
Organism: Lactiplantibacillus plantarum
8 reactions and 9 genes.
The model file names no subsystems; reactions are grouped by the subsystem or pathway that their identifiers have in BiGG, VMH, KEGG or MetaCyc, so a group may be only a fragment of its pathway.

- H2O + Nicotinamide → NH3 + Niacin in the cytosol. Nicotinamide amidohydrolase (EC 3.5.1.19, 3.5.1.4), encoded by 1590_._220_._peg_._1445.
- PPi + Nicotinate ribonucleotide ⇌ PRPP + Niacin in the cytosol. Nicotinate D-ribonucleotide:diphosphate phosphoribosyltransferase (EC 2.4.2.11), encoded by 1590_._220_._peg_._1315 or 1590_._220_._peg_._1907.
- H+ + PRPP + Quinolinate → CO2 + PPi + Nicotinate ribonucleotide in the cytosol. Nicotinate-nucleotide:pyrophosphate phosphoribosyltransferase (carboxylating) (EC 2.4.2.19), encoded by 1590_._220_._peg_._3221.
- ATP + Nicotinate ribonucleotide ⇌ PPi + Deamido-NAD in the cytosol. ATP:nicotinamide-nucleotide adenylyltransferase (EC 2.7.7.1, 2.7.7.18), encoded by 1590_._220_._peg_._394 or 1590_._220_._peg_._394.
- ATP + NH3 + Deamido-NAD → NAD + PPi + AMP + 2 H+ in the cytosol. deamido-NAD+:ammonia ligase (AMP-forming) (EC 6.3.1.5, 6.3.5.1), encoded by 1590_._220_._peg_._1908.
- ATP + N-Ribosylnicotinamide ⇌ ADP + H+ + Nicotinamide ribonucleotide in the cytosol. ATP:N-ribosylnicotinamide 5'-phosphotransferase (EC 2.7.1.22), encoded by 1590_._220_._peg_._1178 or 1590_._220_._peg_._2645.
- ATP + Nicotinamide ribonucleotide ⇌ NAD + PPi in the cytosol. ATP:nicotinamide-nucleotide adenylyltransferase (EC 2.7.7.1, 2.7.7.18), encoded by 1590_._220_._peg_._394.
- ATP + NAD ⇌ NADP + ADP + H+ in the cytosol. ATP:NAD+ 2'-phosphotransferase (EC 2.7.1.23), encoded by 1590_._220_._peg_._2811.